phaeogem Ectocarpus sp6 SP: anaerobic energy metabolism (invertebrates, cytosol)
Organism: Ectocarpus
6 reactions and 20 genes.

1. L-Alanine:2-oxoglutarate aminotransferase
   2-oxoglutarate + L-alanine <-> L-glutamate + pyruvate  (cytosol)
   Genes: (Ecto_sp6_S_contig5_13224_1) or (Ecto_sp6_S_contig138_3366_1) or (Ecto_sp6_S_contig5_13223_1 and Ecto_sp6_S_contig5_13224_1) or (Ecto_sp6_S_contig5_13223_1)

2. L-Aspartate:2-oxoglutarate aminotransferase
   L-aspartate + 2-oxoglutarate <-> oxaloacetate + L-glutamate  (cytosol)
   Genes: (Ecto_sp6_S_contig5_13217_1) or (Ecto_sp6_S_contig57_14301_1) or (Ecto_sp6_S_contig94_18549_1) or (Ecto_sp6_S_contig16_4473_1)

3. phosphoenolpyruvate carboxykinase
   oxaloacetate + GTP <-> CO2 + phosphoenolpyruvate + GDP  (cytosol)
   Genes: (Ecto_sp6_S_contig8_17041_1) or (Ecto_sp6_S_contig27_8229_1) or (Ecto_sp6_S_contig64_15309_1)

4. ATP:pyruvate O2-phosphotransferase
   H+ + phosphoenolpyruvate + ADP -> pyruvate + ATP  (cytosol)
   Genes: (Ecto_sp6_S_contig22_6929_1) or (Ecto_sp6_S_contig13_2702_1) or (Ecto_sp6_S_contig12_2033_1) or (Ecto_sp6_S_contig33_9892_1) or (Ecto_sp6_S_contig33_9891_1)

5. phosphoenolpyruvate carboxykinase
   oxaloacetate + ITP <-> CO2 + phosphoenolpyruvate + IDP  (cytosol)
   Genes: (Ecto_sp6_S_contig8_17041_1) or (Ecto_sp6_S_contig27_8229_1) or (Ecto_sp6_S_contig64_15309_1)

6. (S)-malate:NAD+ oxidoreductase
   (S)-malate + NAD+ <-> oxaloacetate + NADH + H+  (cytosol)
   Genes: (Ecto_sp6_S_contig19_5489_1) or (Ecto_sp6_S_contig41_12001_1) or (Ecto_sp6_S_contig25_7593_1) or (Ecto_sp6_S_contig156_4311_1) or (Ecto_sp6_S_contig19_5488_1)